Xenobiotics metabolism in Escherichia coli H263
Subsystem of AGORA2 Escherichia coli H263, a genome-scale metabolic model of Escherichia coli H263, version 2.01. It holds 34 reactions and 44 genes.

1. 2-Aryl-2-methylmalonate carboxy-lyase (AMMCL)
   2-Aryl-2-methylmalonate + H+ ⇌ 2-Arylpropionate + CO2  (cytosol)
   Genes: WP_001283509.1 or ERLG_RS10250

2. alcophosphamide:NAD+ oxidoreductase (APOR)
   Aldophosphamide + H+ + NADH ⇌ Alcophosphamide + NAD+  (cytosol)
   Genes: WP_000061766.1 or ERLG_RS14620 or WP_000737377.1 or ERLG_RS05645 or ERLG_RS22075 or ERLG_RS08320 or WP_000645197.1 or ERLG_RS01490 or WP_001058819.1 or ERLG_RS23515 or ERLG_RS02815 or WP_000752552.1 or WP_000234743.1

3. 2-carboxybenzaldehyde dehydrogenase (CBZALDDH)
   H2O + NAD+ + o-Formylbenzoic acid ⇌ 2 H+ + NADH + Phthalate  (cytosol)
   Genes: WP_000799949.1 or ERLG_RS04845 or WP_001289178.1

4. Cyclohexylamine:oxygen oxidoreductase (deaminating) (CHAOR)
   Cyclohexylamine + H2O + O2 → Cyclohexanone + Hydrogen peroxide + Ammonium  (cytosol)
   Genes: ERLG_RS09365 or WP_001094478.1

5. cis-3-Chloro-2-propene-1-ol:NAD+ oxidoreductase (CLPOR)
   cis-3-Chloro-2-propene-1-ol + NAD+ ⇌ cis-3-Chloroallyl aldehyde + H+ + NADH  (cytosol)
   Genes: ERLG_RS02815 or WP_000752552.1 or WP_000234743.1 or WP_001058819.1 or ERLG_RS23515 or ERLG_RS01490 or WP_000061766.1 or ERLG_RS14620 or WP_000737377.1 or ERLG_RS22075 or ERLG_RS05645 or WP_000645197.1 or ERLG_RS08320

6. Cephalosporin-C acetylhdrolase (CSPRNAH)
   Cephalosporin C + H2O ⇌ Acetate + Deacetylcephalosporin C + H+  (cytosol)
   Genes: WP_001298606.1

7. Malonyl-CoA:3,4-dichloroaniline N-malonyltransferase (DCAMT)
   3,4-Dichloroaniline + Malonyl-CoA ⇌ N-(3,4-Dichlorophenyl)-malonamate + CoA  (cytosol)
   Genes: WP_000187876.1 or ERLG_RS14690

8. Dichloromethane chloride-lyase (chloride-hydrolysing) (DCMTHCL)
   Dichloromethane + H2O ⇌ 2 Hydrochloric Acid + formaldehyde  (cytosol)
   Genes: ERLG_RS01890 or WP_000281691.1 or ERLG_RS18725

9. formaldehyde:NAD+ oxidoreductase (mycothiol-formylating) (FALDOR)
   formaldehyde + Mycothiol + NAD+ ⇌ H+ + NADH + S-Formylmycothiol  (cytosol)
   Genes: WP_000799949.1 or WP_001289178.1 or ERLG_RS04845

10. 5,6-dihydro-5-fluorouracil amidohydrolase (DHFUAH)
   5,6-Dihydro-5-fluorouracil + H2O ⇌ alpha-Fluoro-beta-ureidopropionic acid + H+  (cytosol)
   Genes: ERLG_RS08920 or ERLG_RS12230

11. 5-deoxy-5-fluorocytidine aminohydrolase (DOFCAH)
   5-Deoxy-5-fluorocytidine + H2O + H+ ⇌ 5-Deoxy-5-fluorouridine + Ammonium  (cytosol)
   Genes: ERLG_RS22625

12. N-Formimino-L-aspartate iminohydrolase (FASPIH)
   H2O + N-Formimino-L-aspartate ⇌ N-Formyl-L-aspartate + Ammonium  (cytosol)
   Genes: ERLG_RS22695

13. ATP:5-fluorodeoxyuridine 5-phosphotransferase (FDOUPT)
   5-Fluorodeoxyuridine + ATP ⇌ 5-Fluorodeoxyuridine monophosphate + ADP  (cytosol)
   Genes: WP_001173653.1

14. ATP:5-fluorouridine 5-phosphotransferase (FUDNPT)
   5-Fluorouridine + ATP ⇌ 5-Fluorouridine monophosphate + ADP  (cytosol)
   Genes: ERLG_RS16615 or WP_000808350.1

15. 5-fluorouridine monophosphate:diphosphate phospho-alpha-D-ribosyl-transferase (FUMNPRT)
   5-Fluorouracil + H+ + 5-Phospho-alpha-D-ribose 1-diphosphate ⇌ 5-Fluorouridine monophosphate + Diphosphate  (cytosol)
   Genes: WP_000334221.1 or ERLG_RS10460

16. ATP:guanidinoethyyl-methyl-phosphate phosphotransferase (GEMPPT)
   ATP + Guanidinoethyl methyl phosphate ⇌ ADP + H+ + N-Phosphoguanidinoethyl methyl phosphate  (cytosol)
   Genes: ERLG_RS09720 or WP_001296288.1

17. 4-Hydroxybenzoylformate carboxy-lyase (HBZLFCL)
   4-Hydroxybenzoylformate + H+ ⇌ 4-Hydroxybenzaldehyde (iJN746) + CO2  (cytosol)
   Genes: ERLG_RS13270

18. Trichloroethanol:NAD+ Oxidoreductase (HMR_7038), EC 1.1.1.1
   Chloral Hydrate + H+ + NADH → Trichloroethanol + H2O + NAD+  (cytosol)
   Genes: ERLG_RS23515 or WP_001058819.1 or ERLG_RS02815 or WP_000752552.1 or WP_000234743.1 or WP_000061766.1 or ERLG_RS14620 or WP_000737377.1 or ERLG_RS22075 or ERLG_RS05645 or WP_000645197.1 or ERLG_RS08320 or ERLG_RS01490

19. 4-Hydroxymethylsalicylaldehyde: NAD+ Oxidoreductase (HMSALDOR)
   2-Hydroxy-4-hydroxymethyl-benzaldehyde + H2O + NAD+ ⇌ 4-Hydroxymethylsalicylate + 2 H+ + NADH  (cytosol)
   Genes: ERLG_RS04845 or WP_001289178.1 or WP_000799949.1

20. 1-Hydroxy-2-naphthaldehyde: NAD+ Oxidoreductase (HNALDOR)
   1-Hydroxy-2-naphthaldehyde + H2O + NAD+ ⇌ 1-Hydroxy-2-naphthoate + 2 H+ + NADH  (cytosol)
   Genes: WP_000799949.1 or ERLG_RS04845 or WP_001289178.1

21. 2-hydroxy-6-oxocyclohexane-1-carbonyl-CoA hydrolase (decyclizing) (HOCHCCOAH)
   6-Oxo-2-hydroxycyclohexane-1-carboxyl-CoA + H2O ⇌ 3-Hydroxypimelyl-CoA + H+  (cytosol)
   Genes: ERLG_RS11215 or ERLG_RS23440

22. 4-hydroxy-5-phenyltetrahydro-1,3-oxazin-2-one:NAD+ oxidoreductase (HPTHOOR)
   4-Hydroxy-5-phenyltetrahydro-1,3-oxazin-2-one + NAD+ ⇌ 5-Phenyl-1,3-oxazinane-2,4-dione + H+ + NADH  (cytosol)
   Genes: WP_000645197.1 or ERLG_RS08320 or ERLG_RS05645 or ERLG_RS22075 or WP_000737377.1 or ERLG_RS14620 or WP_000061766.1 or ERLG_RS01490 or ERLG_RS23515 or WP_001058819.1 or WP_000234743.1 or WP_000752552.1 or ERLG_RS02815

23. 3-Isopropylbut-3-enoyl-CoA thioesterase (IPBET)
   3-Isopropylbut-3-enoyl-CoA + H2O ⇌ 3-Isopropylbut-3-enoic acid + CoA + 2 H+  (cytosol)
   Genes: ERLG_RS23440 or ERLG_RS11215

24. 2-Ketocyclohexane-1-carboxyl-CoA Hydrolase (KCHCCOAH)
   2-Oxocyclohexane-1-carbonyl-CoA + H2O ⇌ 2 H+ + Pimeloyl-CoA  (cytosol)
   Genes: ERLG_RS23440 or ERLG_RS11215

25. ATP:5-methyldeoxycytidine-5-phosphate phosphotransferase (MDOCPPT)
   ATP + Deoxy-5-methylcytidylate ⇌ 5-Methyldeoxycytidine diphosphate + ADP  (cytosol)
   Genes: WP_000224573.1

26. 3-Methylsalicylaldehyde: NAD+ Oxidoreductase (MSALDOR)
   H2O + 2-Hydroxy-3-methylbenzaldehyde + NAD+ ⇌ 3-Methylsalicylate + 2 H+ + NADH  (cytosol)
   Genes: ERLG_RS04845 or WP_001289178.1 or WP_000799949.1

27. 1-Naphthaldehyde: NAD+ Oxidoreductase (NPTHALDOR)
   1-Naphthaldehyde + H2O + NAD+ ⇌ alpha-Naphthoic acid + 2 H+ + NADH  (cytosol)
   Genes: WP_000799949.1 or WP_001289178.1 or ERLG_RS04845

28. 2-Naphthaldehyde: NAD+ Oxidoreductase (NPTHLTOR)
   2-Naphthaldehyde + H2O + NAD+ ⇌ beta-Naphthoic acid + 2 H+ + NADH  (cytosol)
   Genes: ERLG_RS04845 or WP_001289178.1 or WP_000799949.1

29. Penicillin hydrolase (PCNH)
   H2O + Penicillin ⇌ H+ + Penicilloic acid  (cytosol)
   Genes: ERLG_RS12230 or ERLG_RS08920

30. Penicillin G Hydrolase (PNCLNH)
   H2O + Penicillin G → Benzylpenicilloic acid + H+  (cytosol)
   Genes: ERLG_RS12230 or ERLG_RS08920

31. 2-phenyl-1,3-propanediol monocarbamate:NAD+ oxidoreductase (PPDMCOR)
   2-Phenyl-1,3-propanediol monocarbamate + NAD+ ⇌ 3-Carbamoyl-2-phenylpropionaldehyde + H+ + NADH  (cytosol)
   Genes: ERLG_RS23515 or WP_001058819.1 or WP_000752552.1 or WP_000234743.1 or ERLG_RS02815 or ERLG_RS05645 or ERLG_RS22075 or WP_000645197.1 or ERLG_RS08320 or ERLG_RS14620 or WP_000061766.1 or WP_000737377.1 or ERLG_RS01490

32. trans-3-Chloro-2-propene-1-ol:NAD+ oxidoreductase (TCLPOR)
   NAD+ + trans-3-Chloro-2-propene-1-ol ⇌ H+ + NADH + trans-3-Chloroallyl aldehyde  (cytosol)
   Genes: ERLG_RS02815 or WP_000752552.1 or WP_000234743.1 or WP_001058819.1 or ERLG_RS23515 or ERLG_RS01490 or ERLG_RS14620 or WP_000061766.1 or WP_000737377.1 or ERLG_RS05645 or ERLG_RS22075 or WP_000645197.1 or ERLG_RS08320

33. 6-thioinosine 5-monophosphate:NAD+ oxidoreductase (TIMNPOR)
   6-Thioinosine 5-monophosphate + H2O + NAD+ ⇌ 6-Thioxanthine 5-monophosphate + H+ + NADH  (cytosol)
   Genes: WP_001296289.1

34. ATP:viomycin O-phosphotransferase (VMCNPT)
   ATP + Viomycin ⇌ ADP + H+ + O-Phosphoviomycin  (cytosol)
   Genes: WP_000002899.1 or ERLG_RS03480

Genes: WP_001283509.1, ERLG_RS10250, WP_000061766.1, ERLG_RS14620, WP_000737377.1, ERLG_RS05645, ERLG_RS22075, ERLG_RS08320, WP_000645197.1, ERLG_RS01490, WP_001058819.1, ERLG_RS23515, ERLG_RS02815, WP_000752552.1, WP_000234743.1, WP_000799949.1, ERLG_RS04845, WP_001289178.1, ERLG_RS09365, WP_001094478.1, WP_001298606.1, WP_000187876.1, ERLG_RS14690, ERLG_RS01890, WP_000281691.1, ERLG_RS18725, ERLG_RS08920, ERLG_RS12230, ERLG_RS22625, ERLG_RS22695, WP_001173653.1, ERLG_RS16615, WP_000808350.1, WP_000334221.1, ERLG_RS10460, ERLG_RS09720, WP_001296288.1, ERLG_RS13270, ERLG_RS11215, ERLG_RS23440, WP_000224573.1, WP_001296289.1, WP_000002899.1, ERLG_RS03480